A KEGG organism pathway
Organism: Pseudomonas ogarae F113 (Prokaryotes > Bacteria > other Gammaproteobacteria > Pseudomonas)
The steps and any description are KEGG's general ones. This genome's genes are matched to them by orthology.

## Reaction sequence 1 (genes listed for only part of it)
Step 1: D-Glucose 1-phosphate => ADP-glucose. Reaction R00948. No gene is listed for this step.
Step 2: ADP-glucose => Amylose. ADP-glucose + Amylose <=> ADP + Amylose (R02421, EC 2.4.1.21). Catalysed by starch synthase: PSF113_2788.
Step 3: Amylose <=> Starch (R02110, EC 2.4.1.18). Catalysed by 1,4-alpha-glucan branching enzyme: PSF113_3203.
Step 4: Starch => Maltodextrin. Starch + n H2O <=> (n+1) Maltodextrin (R11261, EC 3.2.1.68). Catalysed by isoamylase: PSF113_2783.
Step 5: Maltodextrin <=> 1-alpha-D-[(1->4)-alpha-D-Glucosyl](n-1)-alpha-D-glucopyranoside (R01824, EC 5.4.99.15). Catalysed by (1->4)-alpha-D-glucan 1-alpha-D-glucosylmutase: PSF113_2785.
Step 6: 1-alpha-D-[(1->4)-alpha-D-Glucosyl](n-1)-alpha-D-glucopyranoside => alpha,alpha-Trehalose. 1-alpha-D-[(1->4)-alpha-D-Glucosyl](n-1)-alpha-D-glucopyranoside + H2O <=> alpha,alpha-Trehalose + Maltodextrin (R11256, EC 3.2.1.141). Catalysed by maltooligosyltrehalose trehalohydrolase: PSF113_2787.

## Reaction sequence 2
Step 1: Starch => D-Glucose 1-phosphate. Starch + Orthophosphate <=> Amylose + D-Glucose 1-phosphate (R02111, EC 2.4.1.1). Catalysed by glycogen phosphorylase: glgP (PSF113_0369); 4-alpha-glucanotransferase: PSF113_2786.
Step 2: D-Glucose 1-phosphate <=> D-Glucose 6-phosphate (R08639, EC 5.4.2.2). Catalysed by phosphoglucomutase: PSF113_2773; phosphomannomutase / phosphoglucomutase: algC (PSF113_5762).

## Further reactions
  D-Glucose 1-phosphate => UDP-glucose. UTP + D-Glucose 1-phosphate <=> Diphosphate + UDP-glucose (R00289, EC 2.7.7.9). Catalysed by UTP--glucose-1-phosphate uridylyltransferase: galU (PSF113_2312).
  D-Glucose 1-phosphate => CDP-glucose. CTP + D-Glucose 1-phosphate <=> Diphosphate + CDP-glucose (R00956, EC 2.7.7.33). Catalysed by glucose-1-phosphate cytidylyltransferase: PSF113_1539.
  D-Glucose => D-Glucose 6-phosphate. ATP + D-Glucose <=> ADP + D-Glucose 6-phosphate (R00299, EC 2.7.1.2). Catalysed by glucokinase: PSF113_1279.
  alpha,alpha-Trehalose => D-Glucose. alpha,alpha-Trehalose + H2O <=> 2 D-Glucose (R00010, EC 3.2.1.28). Catalysed by alpha,alpha-trehalase: PSF113_2513.
  D-Glucose 6-phosphate <=> D-Fructose 6-phosphate (R00771, EC 5.3.1.9). Catalysed by glucose-6-phosphate isomerase: pgi (PSF113_4997).
  alpha,alpha'-Trehalose 6-phosphate => D-Glucose + D-Glucose 6-phosphate. H2O + alpha,alpha'-Trehalose 6-phosphate <=> D-Glucose + D-Glucose 6-phosphate (R00837, EC 3.2.1.93). Catalysed by trehalose-6-phosphate hydrolase: treA (PSF113_1042).
  alpha,alpha-Trehalose => alpha,alpha'-Trehalose 6-phosphate. alpha,alpha-Trehalose + Protein N(pi)-phospho-L-histidine <=> alpha,alpha'-Trehalose 6-phosphate + Protein histidine (R02780, EC 2.7.1.201). Catalysed by trehalose PTS system EIIBC or EIIBCA component: treP (PSF113_1041).
  alpha-Maltose 1-phosphate => Amylose. alpha-Maltose 1-phosphate + Amylose(n) <=> Orthophosphate + Amylose(n+2) (R09994, EC 2.4.99.16). Catalysed by starch synthase (maltosyl-transferring): PSF113_3201.
  Cellobiose => D-Glucose. Cellobiose + H2O <=> 2 D-Glucose (R00306, EC 3.2.1.21). Catalysed by beta-glucosidase: PSF113_1364, PSF113_4687.
  Cellodextrin => Cellobiose + D-Glucose. Cellodextrin + (n-2) H2O <=> (n-2) D-Glucose + Cellobiose (R02887, EC 3.2.1.21). Catalysed by beta-glucosidase: PSF113_1364, PSF113_4687.
  Starch <=> Dextrin + Maltose (R02112, EC 3.2.1.1). Catalysed by maltose alpha-D-glucosyltransferase / alpha-amylase: PSF113_3202.
  Maltose <=> alpha,alpha-Trehalose (R01557, EC 5.4.99.16). Catalysed by maltose alpha-D-glucosyltransferase / alpha-amylase: PSF113_3202.
  Maltose => D-Glucose + Amylose. Amylose + n D-Glucose <=> n Maltose (R05196, EC 2.4.1.25). Catalysed by 4-alpha-glucanotransferase: PSF113_2786.
  Maltodextrin => Maltose. Maltodextrin + H2O <=> Maltose (R11262, EC 3.2.1.1). Catalysed by maltose alpha-D-glucosyltransferase / alpha-amylase: PSF113_3202.
  Sucrose => D-Glucose + D-Fructose. Sucrose + H2O <=> D-Fructose + D-Glucose (R00801, EC 3.2.1.26). Catalysed by beta-fructofuranosidase: PSF113_2507.
  D-Fructose => D-Fructose 6-phosphate. ATP + D-Fructose <=> ADP + D-Fructose 6-phosphate (R00760, EC 2.7.1.4). Catalysed by fructokinase: PSF113_2704.
  Sucrose 6-phosphate => D-Fructose + D-Glucose 6-phosphate. Sucrose 6-phosphate + H2O <=> D-Fructose + D-Glucose 6-phosphate (R03921, EC 3.2.1.26). Catalysed by beta-fructofuranosidase: PSF113_2507.
  Sucrose => Levan + D-Glucose. D-Glucose + Levan <=> Sucrose + Levan (R05140, EC 2.4.1.10). Catalysed by levansucrase: m1ft (PSF113_5195).
  beta-D-Glucoside => D-Glucose. beta-D-Glucoside + H2O <=> D-Glucose + ROH (R03527, EC 3.2.1.21). Catalysed by beta-glucosidase: PSF113_1364, PSF113_4687.

The pathway described above: Starch and sucrose metabolism - Pseudomonas ogarae F113
KEGG pathway pfe00500
Class: Metabolism > Carbohydrate metabolism
